KBase model GCF_000012385.1: Reactions with no subsystem (part 1 of 2)
Organism: Rickettsia bellii RML369-C
188 reactions and 128 genes.

1. anteisoheptadecanoyl-lipoteichoic acid synthesis (n=24), linked, N-acetylglucosamine substituted, EC 2.7.8.-
   24 UDP-N-acetylglucosamine + Anteisoheptadecanoyllipoteichoic acid (n=24), linked, unsubstituted <-> 24 UDP + Anteisoheptadecanoyllipoteichoic acid (n=24), linked, N-acetyl-D-glucosamine  (cytosol)
   Genes: RBE_RS00830

2. citrate hydroxymutase, EC 4.2.1.3
   Citrate <-> Isocitrate  (cytosol)
   Genes: RBE_RS00510

3. [Acyl-carrier-protein] acetyltransferase
   CoA + Myristoyl-ACP <-> Myristoyl-CoA + ACP  (cytosol)
   Genes: RBE_RS03510

4. myristoyl-1-acylglycerol-3-phosphate O-acyltransferase, EC 2.3.1.51
   H+ + Myristoyl-CoA + 1-tetradecanoyl-sn-glycerol 3-phosphate -> CoA + 1,2-ditetradecanoyl-sn-glycerol 3-phosphate  (cytosol)
   Genes: RBE_RS04095

5. stearyl-ACP:[acyl-carrier-protein] transferase, EC 2.3.1.3
   CoA + H+ + Octodecanoyl-ACP <-> strcoa + ACP  (cytosol)
   Genes: RBE_RS03510

6. stearoyl-1-acylglycerol-3-phosphate O-acyltransferase, EC 2.3.1.51
   H+ + strcoa + 1-octadecanoyl-sn-glycerol 3-phosphate -> CoA + 1,2-dioctadecanoyl-sn-glycerol 3-phosphate  (cytosol)
   Genes: RBE_RS04095

7. 13-methyl-tetra-decanoyl-ACP:[acyl-carrier-protein] transferase, EC 2.3.1.0
   CoA + 2 H+ + 13-methyl-tetra-decanoyl-ACP <-> fa3coa + ACP  (cytosol)
   Genes: RBE_RS03510

8. isopentadecanoyl-1-acylglycerol-3-phosphate O-acyltransferase, EC 2.3.1.51
   fa3coa + 1-isopentadecanoyl-sn-glycerol 3-phosphate -> CoA + H+ + 1,2-diisopentadecanoyl-sn-glycerol 3-phosphate  (cytosol)
   Genes: RBE_RS04095

9. isopentadecanoyl-phosphatidate cytidylyltransferase, EC 2.7.7.41
   CTP + 1,2-diisopentadecanoyl-sn-glycerol 3-phosphate <-> PPi + H+ + CDP-1,2-diisopentadecanoylglycerol  (cytosol)
   Genes: RBE_RS03885

10. isopentadecanoyl-CDPdiacylglycerol:sn-glycerol-3-phosphate 3-phosphatidyltransferase, EC 2.7.8.5
   Glycerol-3-phosphate + CDP-1,2-diisopentadecanoylglycerol <-> CMP + Diisopentadecanoylphosphatidylglycerophosphate  (cytosol)
   Genes: RBE_RS00065

11. isopentadecanoyl-Phosphatidylglycerophosphate phosphohydrolase, EC 3.1.3.27
   H2O + Diisopentadecanoylphosphatidylglycerophosphate -> Phosphate + H+ + Diisopentadecanoylphosphatidylglycerol  (cytosol)
   Genes: RBE_RS07350

12. isopentadecanoyl-CDPdiacylglycerol-serine O-phosphatidyltransferase, EC 2.7.8.8
   L-Serine + CDP-1,2-diisopentadecanoylglycerol -> CMP + 2 H+ + Diisopentadecanoylphosphatidylserine  (cytosol)
   Genes: RBE_RS05005

13. isopentadecanoyl-phosphatidylserine decarboxylase, EC 4.1.1.65
   2 H+ + Diisopentadecanoylphosphatidylserine <-> CO2 + Diisopentadecanoylphosphatidylethanolamine  (cytosol)
   Genes: RBE_RS05010

14. 2-methylbutanoyl-CoA:[acyl-carrier-protein] transferase, EC 2.3.1.0
   2-Methylbutyryl-CoA + ACP <-> CoA + H+ + 2-methylbutyryl-ACP  (cytosol)
   Genes: RBE_RS03510

15. 4-methyl-3-oxo-hexanoyl-ACP:malonyl-[acyl-carrier-protein] C-acyltransferase (decarboxylating), EC 2.3.1.0
   Malonyl-acyl-carrierprotein- + 2-methylbutyryl-ACP -> CO2 + ACP + 4-methyl-3-oxo-hexanoyl-ACP  (cytosol)
   Genes: RBE_RS00600 and RBE_RS00670

16. 2-methylpropionyl-CoA:[acyl-carrier-protein] transferase, EC 2.3.1.0
   Isobutyryl-CoA + ACP <-> CoA + H+ + isobutyryl-ACP  (cytosol)
   Genes: RBE_RS03510

17. 2-methylpropionyl-ACP:malonyl-[acyl-carrier-protein] C-acyltransferase (decarboxylating), EC 2.3.1.0
   Malonyl-acyl-carrierprotein- + isobutyryl-ACP -> CO2 + ACP + 4-methyl-3-oxo-pentanoyl-ACP  (cytosol)
   Genes: RBE_RS00600 and RBE_RS00670

18. 14-methyl-hexa-decanoyl-ACP:[acyl-carrier-protein] transferase, EC 2.3.1.0
   CoA + 2 H+ + 14-methyl-hexa-decanoyl-ACP <-> fa12coa + ACP  (cytosol)
   Genes: RBE_RS03510

19. anteisoheptadecanoyl-1-acylglycerol-3-phosphate O-acyltransferase, EC 2.3.1.51
   fa12coa + 1-anteisoheptadecanoyl-sn-glycerol 3-phosphate -> CoA + H+ + 1,2-dianteisoheptadecanoyl-sn-glycerol 3-phosphate  (cytosol)
   Genes: RBE_RS04095

20. anteisoheptadecanoyl-phosphatidate cytidylyltransferase, EC 2.7.7.41
   CTP + 1,2-dianteisoheptadecanoyl-sn-glycerol 3-phosphate <-> PPi + H+ + CDP-1,2-dianteisoheptadecanoylglycerol  (cytosol)
   Genes: RBE_RS03885

21. anteisoheptadecanoyl-CDPdiacylglycerol-serine O-phosphatidyltransferase, EC 2.7.8.8
   L-Serine + CDP-1,2-dianteisoheptadecanoylglycerol -> CMP + 2 H+ + Dianteisoheptadecanoylphosphatidylserine  (cytosol)
   Genes: RBE_RS05005

22. anteisoheptadecanoyl-phosphatidylserine decarboxylase, EC 4.1.1.65
   2 H+ + Dianteisoheptadecanoylphosphatidylserine <-> CO2 + Dianteisoheptadecanoylphosphatidylethanolamine  (cytosol)
   Genes: RBE_RS05010

23. GramNegativeBiomass auto biomass
   35.5403 H2O + 40.1102 ATP + 0.00309647 NAD + 0.00309647 NADP + 0.00309647 CoA + 0.00309647 FAD + 0.00309647 Pyridoxal phosphate + 0.00309647 S-Adenosyl-L-methionine + 0.219088 L-Glutamate + 0.00309647 Heme + 0.00309647 Mn2+ + 0.50987 Glycine + 0.00309647 Zn2+ + 0.427934 L-Alanine + 0.135407 GTP + 0.285438 L-Lysine + 0.200831 L-Aspartate + 0.00309647 GSH + 0.00309647 Sulfate + 0.246697 L-Arginine + 0.0841036 CTP + 0.219088 L-Glutamine + 0.179456 L-Serine + 0.00309647 TPP + 0.00309647 Cu2+ + 0.127801 L-Methionine + 0.0908319 UTP + 0.00309647 Ca2+ + 0.0472019 L-Tryptophan + 0.154519 L-Phenylalanine + 0.120677 L-Tyrosine + 0.0761465 L-Cysteine + 0.00309647 Tetrahydrofolate + 0.00309647 Cl- + 0.375389 L-Leucine + 0.0219204 dATP + 0.00309647 Putrescine + 0.0792636 L-Histidine + 0.184355 L-Proline + 0.200831 L-Asparagine + 0.00309647 Co2+ + 0.352233 L-Valine + 0.211073 L-Threonine + 0.00309647 Calomide + 0.00309647 10-Formyltetrahydrofolate + 0.00309647 K+ + 0.00309647 Riboflavin + 0.010127 dGTP + 0.00309647 Mg + 0.00309647 Spermidine + 0.241799 L-Isoleucine + 0.00309647 5-Methyltetrahydrofolate + 0.010127 dCTP + 0.0219204 TTP + 0.00309647 Siroheme + 0.0250106 Bactoprenyl diphosphate + 0.00309647 Fe2+ + 0.00309647 fe3 + 0.00309647 ACP + 0.00309647 2-Demethylmenaquinone 8 + 0.0250106 core oligosaccharide lipid A + 0.00309647 Menaquinone 8 + 0.010648 phosphatidylethanolamine dioctadecanoyl + 0.010648 Phosphatidylglycerol dioctadecanoyl + 0.00309647 Ubiquinone-8 + 0.0250106 Peptidoglycan polymer (n subunits) + 0.010648 Diisoheptadecanoylphosphatidylethanolamine + 0.010648 Dianteisoheptadecanoylphosphatidylethanolamine + 0.010648 Diisoheptadecanoylphosphatidylglycerol + 0.010648 Dianteisoheptadecanoylphosphatidylglycerol + 0.010648 Stearoylcardiolipin (B. subtilis) + 0.010648 Isoheptadecanoylcardiolipin (B. subtilis) + 0.010648 Anteisoheptadecanoylcardiolipin (B. subtilis) + Protein biosynthesis + DNA replication + RNA transcription -> 40 ADP + 39.9969 Phosphate + 0.484613 PPi + 40 H+ + 0.00309647 Dimethylbenzimidazole + 0.00309647 Cobinamide + Biomass + 0.00309647 apo-ACP + 0.0250106 Peptidoglycan polymer (n-1 subunits)  (cytosol)

24. Peptidoglycan subunit synthesis
   Undecaprenyl-diphospho-N-acetylmuramoyl--N-acetylglucosamine-L-ala-D-glu-meso-2-6-diaminopimeloyl-D-ala-D-ala + Peptidoglycan polymer (n-1 subunits) <-> Bactoprenyl diphosphate + Peptidoglycan polymer (n subunits)  (cytosol)
   Genes: RBE_RS05665

25. anteisoheptadecanoyl-CDPdiacylglycerol:sn-glycerol-3-phosphate 3-phosphatidyltransferase, EC 2.7.8.5
   Glycerol-3-phosphate + CDP-1,2-dianteisoheptadecanoylglycerol <-> CMP + Dianteisoheptadecanoylphosphatidylglycerophosphate  (cytosol)
   Genes: RBE_RS00065

26. anteisoheptadecanoyl-Phosphatidylglycerophosphate phosphohydrolase, EC 3.1.3.27
   H2O + Dianteisoheptadecanoylphosphatidylglycerophosphate -> Phosphate + H+ + Dianteisoheptadecanoylphosphatidylglycerol  (cytosol)
   Genes: RBE_RS07350

27. anteisoheptadecanoyl-cardiolipin synthase
   2 Dianteisoheptadecanoylphosphatidylglycerol -> Glycerol + Anteisoheptadecanoylcardiolipin (B. subtilis)  (cytosol)

28. Glycerol hydro-lyase, EC 4.2.1.30
   Glycerol -> H2O + Lactaldehyde  (cytosol)

29. anteisoheptadecanoyl-glycerol-3-phosphate O-acyltransferase, EC 2.3.1.15
   Glycerol-3-phosphate + fa12coa -> CoA + 1-anteisoheptadecanoyl-sn-glycerol 3-phosphate  (cytosol)

30. 12-methyl-tetra-decanoyl-ACP:[acyl-carrier-protein] transferase, EC 2.3.1.0
   CoA + 2 H+ + 12-methyl-tetra-decanoyl-ACP <-> fa4coa + ACP  (cytosol)
   Genes: RBE_RS03510

31. anteisopentadecanoyl-1-acylglycerol-3-phosphate O-acyltransferase, EC 2.3.1.51
   fa4coa + 1-anteisopentadecanoyl-sn-glycerol 3-phosphate -> CoA + H+ + 1,2-dianteisopentadecanoyl-sn-glycerol 3-phosphate  (cytosol)
   Genes: RBE_RS04095

32. anteisopentadecanoyl-phosphatidate cytidylyltransferase, EC 2.7.7.41
   CTP + 1,2-dianteisopentadecanoyl-sn-glycerol 3-phosphate <-> PPi + H+ + CDP-1,2-dianteisopentadecanoylglycerol  (cytosol)
   Genes: RBE_RS03885

33. anteisopentadecanoyl-CDPdiacylglycerol-serine O-phosphatidyltransferase, EC 2.7.8.8
   L-Serine + CDP-1,2-dianteisopentadecanoylglycerol -> CMP + 2 H+ + Dianteisopentadecanoylphosphatidylserine  (cytosol)
   Genes: RBE_RS05005

34. anteisopentadecanoyl-phosphatidylserine decarboxylase, EC 4.1.1.65
   2 H+ + Dianteisopentadecanoylphosphatidylserine <-> CO2 + Dianteisopentadecanoylphosphatidylethanolamine  (cytosol)
   Genes: RBE_RS05010

35. anteisopentadecanoyl-CDPdiacylglycerol:sn-glycerol-3-phosphate 3-phosphatidyltransferase, EC 2.7.8.5
   Glycerol-3-phosphate + CDP-1,2-dianteisopentadecanoylglycerol <-> CMP + Dianteisopentadecanoylphosphatidylglycerophosphate  (cytosol)
   Genes: RBE_RS00065

36. anteisopentadecanoyl-Phosphatidylglycerophosphate phosphohydrolase, EC 3.1.3.27
   H2O + Dianteisopentadecanoylphosphatidylglycerophosphate -> Phosphate + H+ + Dianteisopentadecanoylphosphatidylglycerol  (cytosol)
   Genes: RBE_RS07350

37. 12-methyl-tridecanoyl-ACP:[acyl-carrier-protein] transferase, EC 2.3.1.0
   CoA + 2 H+ + 12-methyl-tridecanoyl-ACP <-> fa1coa + ACP  (cytosol)
   Genes: RBE_RS03510

38. isotetradecanoyl-1-acylglycerol-3-phosphate O-acyltransferase, EC 2.3.1.51
   fa1coa + 1-isotetradecanoyl-sn-glycerol 3-phosphate -> CoA + H+ + 1,2-diisotetradecanoyl-sn-glycerol 3-phosphate  (cytosol)
   Genes: RBE_RS04095

39. isotetradecanoyl-phosphatidate cytidylyltransferase, EC 2.7.7.41
   CTP + 1,2-diisotetradecanoyl-sn-glycerol 3-phosphate <-> PPi + H+ + CDP-1,2-diisotetradecanoylglycerol  (cytosol)
   Genes: RBE_RS03885

40. isotetradecanoyl-CDPdiacylglycerol-serine O-phosphatidyltransferase, EC 2.7.8.8
   L-Serine + CDP-1,2-diisotetradecanoylglycerol -> CMP + 2 H+ + Diisotetradecanoylphosphatidylserine  (cytosol)
   Genes: RBE_RS05005

41. isotetradecanoyl-phosphatidylserine decarboxylase, EC 4.1.1.65
   2 H+ + Diisotetradecanoylphosphatidylserine <-> CO2 + Diisotetradecanoylphosphatidylethanolamine  (cytosol)
   Genes: RBE_RS05010

42. isotetradecanoyl-CDPdiacylglycerol:sn-glycerol-3-phosphate 3-phosphatidyltransferase, EC 2.7.8.5
   Glycerol-3-phosphate + CDP-1,2-diisotetradecanoylglycerol <-> CMP + Diisotetradecanoylphosphatidylglycerophosphate  (cytosol)
   Genes: RBE_RS00065

43. isotetradecanoyl-Phosphatidylglycerophosphate phosphohydrolase, EC 3.1.3.27
   H2O + Diisotetradecanoylphosphatidylglycerophosphate -> Phosphate + H+ + Diisotetradecanoylphosphatidylglycerol  (cytosol)
   Genes: RBE_RS07350

44. 15-methyl-hexa-decanoyl-ACP:[acyl-carrier-protein] transferase, EC 2.3.1.0
   CoA + 2 H+ + 15-methyl-hexa-decanoyl-ACP <-> fa11coa + ACP  (cytosol)
   Genes: RBE_RS03510

45. isoheptadecanoyl-1-acylglycerol-3-phosphate O-acyltransferase, EC 2.3.1.51
   fa11coa + 1-isoheptadecanoyl-sn-glycerol 3-phosphate -> CoA + H+ + 1,2-diisoheptadecanoyl-sn-glycerol 3-phosphate  (cytosol)
   Genes: RBE_RS04095

46. isoheptadecanoyl-phosphatidate cytidylyltransferase, EC 2.7.7.41
   CTP + 1,2-diisoheptadecanoyl-sn-glycerol 3-phosphate <-> PPi + H+ + CDP-1,2-diisoheptadecanoylglycerol  (cytosol)
   Genes: RBE_RS03885

47. isoheptadecanoyl-CDPdiacylglycerol-serine O-phosphatidyltransferase, EC 2.7.8.8
   L-Serine + CDP-1,2-diisoheptadecanoylglycerol -> CMP + 2 H+ + Diisoheptadecanoylphosphatidylserine  (cytosol)
   Genes: RBE_RS05005

48. isoheptadecanoyl-phosphatidylserine decarboxylase, EC 4.1.1.65
   2 H+ + Diisoheptadecanoylphosphatidylserine <-> CO2 + Diisoheptadecanoylphosphatidylethanolamine  (cytosol)
   Genes: RBE_RS05010

49. isoheptadecanoyl-CDPdiacylglycerol:sn-glycerol-3-phosphate 3-phosphatidyltransferase, EC 2.7.8.5
   Glycerol-3-phosphate + CDP-1,2-diisoheptadecanoylglycerol <-> CMP + Diisoheptadecanoylphosphatidylglycerophosphate  (cytosol)
   Genes: RBE_RS00065

50. isoheptadecanoyl-Phosphatidylglycerophosphate phosphohydrolase, EC 3.1.3.27
   H2O + Diisoheptadecanoylphosphatidylglycerophosphate -> Phosphate + H+ + Diisoheptadecanoylphosphatidylglycerol  (cytosol)
   Genes: RBE_RS07350

51. isoheptadecanoyl-cardiolipin synthase
   2 Diisoheptadecanoylphosphatidylglycerol -> Glycerol + Isoheptadecanoylcardiolipin (B. subtilis)  (cytosol)

52. isoheptadecanoyl-glycerol-3-phosphate O-acyltransferase, EC 2.3.1.15
   Glycerol-3-phosphate + fa11coa -> CoA + 1-isoheptadecanoyl-sn-glycerol 3-phosphate  (cytosol)

53. 14-methyl-pentadecanoyl-ACP:[acyl-carrier-protein] transferase, EC 2.3.1.0
   CoA + 2 H+ + 14-methyl-pentadecanoyl-ACP <-> fa6coa + ACP  (cytosol)
   Genes: RBE_RS03510

54. isohexadecanoyl-1-acylglycerol-3-phosphate O-acyltransferase, EC 2.3.1.51
   fa6coa + 1-isohexadecanoyl-sn-glycerol 3-phosphate -> CoA + H+ + 1,2-diisohexadecanoyl-sn-glycerol 3-phosphate  (cytosol)
   Genes: RBE_RS04095

55. isohexadecanoyl-phosphatidate cytidylyltransferase, EC 2.7.7.41
   CTP + 1,2-diisohexadecanoyl-sn-glycerol 3-phosphate <-> PPi + H+ + CDP-1,2-diisohexadecanoylglycerol  (cytosol)
   Genes: RBE_RS03885

56. isohexadecanoyl-CDPdiacylglycerol-serine O-phosphatidyltransferase, EC 2.7.8.8
   L-Serine + CDP-1,2-diisohexadecanoylglycerol -> CMP + 2 H+ + Diisohexadecanoylphosphatidylserine  (cytosol)
   Genes: RBE_RS05005

57. isohexadecanoyl-phosphatidylserine decarboxylase, EC 4.1.1.65
   2 H+ + Diisohexadecanoylphosphatidylserine <-> CO2 + Diisohexadecanoylphosphatidylethanolamine  (cytosol)
   Genes: RBE_RS05010

58. isohexadecanoyl-CDPdiacylglycerol:sn-glycerol-3-phosphate 3-phosphatidyltransferase, EC 2.7.8.5
   Glycerol-3-phosphate + CDP-1,2-diisohexadecanoylglycerol <-> CMP + Diisohexadecanoylphosphatidylglycerophosphate  (cytosol)
   Genes: RBE_RS00065

59. isohexadecanoyl-Phosphatidylglycerophosphate phosphohydrolase, EC 3.1.3.27
   H2O + Diisohexadecanoylphosphatidylglycerophosphate -> Phosphate + H+ + Diisohexadecanoylphosphatidylglycerol  (cytosol)
   Genes: RBE_RS07350

60. 3-methylbutanoyl-CoA:[acyl-carrier-protein] transferase, EC 2.3.1.0
   Isovaleryl-CoA + ACP <-> CoA + H+ + isovaleryl-ACP  (cytosol)
   Genes: RBE_RS03510

61. 3-methylbutanoyl-ACP:malonyl-[acyl-carrier-protein] C-acyltransferase (decarboxylating), EC 2.3.1.0
   Malonyl-acyl-carrierprotein- + isovaleryl-ACP -> CO2 + ACP + 5-methyl-3-oxo-hexanoyl-ACP  (cytosol)
   Genes: RBE_RS00600 and RBE_RS00670

62. 5-methyl-3-oxo-hexanoyl-ACP:NADP+ oxidoreductase, EC 1.1.1.0
   NADPH + H+ + 5-methyl-3-oxo-hexanoyl-ACP <-> NADP + 5-methyl-3-hydroxy-hexanoyl-ACP  (cytosol)
   Genes: RBE_RS00610

63. 5-methyl-3-hydroxy-hexanoyl-ACP hydro-lyase, EC 4.2.1.0
   5-methyl-3-hydroxy-hexanoyl-ACP -> H2O + 5-methyl-trans-hex-2-enoyl-ACP  (cytosol)

64. 5-methyl-trans-hex-2-enoyl-ACP:NAD+ oxidoreductase (A-specific), EC 1.3.1.0
   NADH + H+ + 5-methyl-trans-hex-2-enoyl-ACP -> NAD + 5-methyl-hexanoyl-ACP  (cytosol)
   Genes: RBE_RS06510

65. 5-methyl-hexanoyl-ACP:malonyl-[acyl-carrier-protein] C-acyltransferase (decarboxylating), EC 2.3.1.0
   Malonyl-acyl-carrierprotein- + 5-methyl-hexanoyl-ACP -> CO2 + ACP + 7-methyl-3-oxo-octanoyl-ACP  (cytosol)
   Genes: RBE_RS00600 and RBE_RS00670

66. 7-methyl-3-oxo-octanoyl-ACP:NADP+ oxidoreductase, EC 1.1.1.0
   NADPH + H+ + 7-methyl-3-oxo-octanoyl-ACP <-> NADP + 7-methyl-3-hydroxy-octanoyl-ACP  (cytosol)
   Genes: RBE_RS00610

67. 7-methyl-3-hydroxy-octanoyl-ACP hydro-lyase, EC 4.2.1.0
   7-methyl-3-hydroxy-octanoyl-ACP -> H2O + 7-methyl-trans-oct-2-enoyl-ACP  (cytosol)

68. 7-methyl-trans-oct-2-enoyl-ACP:NAD+ oxidoreductase (A-specific), EC 1.3.1.0
   NADH + H+ + 7-methyl-trans-oct-2-enoyl-ACP -> NAD + 7-methyl-octanoyl-ACP  (cytosol)
   Genes: RBE_RS06510

69. 7-methyl-octanoyl-ACP:malonyl-[acyl-carrier-protein] C-acyltransferase (decarboxylating), EC 2.3.1.0
   Malonyl-acyl-carrierprotein- + 7-methyl-octanoyl-ACP -> CO2 + ACP + 9-methyl-3-oxo-decanoyl-ACP  (cytosol)
   Genes: RBE_RS00600 and RBE_RS00670

70. 9-methyl-3-oxo-decanoyl-ACP:NADP+ oxidoreductase, EC 1.1.1.0
   NADPH + H+ + 9-methyl-3-oxo-decanoyl-ACP <-> NADP + 9-methyl-3-hydroxy-decanoyl-ACP  (cytosol)
   Genes: RBE_RS00610

71. 9-methyl-3-hydroxy-decanoyl-ACP hydro-lyase, EC 4.2.1.0
   9-methyl-3-hydroxy-decanoyl-ACP -> H2O + 9-methyl-trans-dec-2-enoyl-ACP  (cytosol)

72. 9-methyl-trans-dec-2-enoyl-ACP:NAD+ oxidoreductase (A-specific), EC 1.3.1.0
   NADH + H+ + 9-methyl-trans-dec-2-enoyl-ACP -> NAD + 9-methyl-decanoyl-ACP  (cytosol)
   Genes: RBE_RS06510

73. 9-methyl-decanoyl-ACP:malonyl-[acyl-carrier-protein] C-acyltransferase (decarboxylating), EC 2.3.1.0
   Malonyl-acyl-carrierprotein- + 9-methyl-decanoyl-ACP -> CO2 + ACP + 11-methyl-3-oxo-dodecanoyl-ACP  (cytosol)
   Genes: RBE_RS00600 and RBE_RS00670

74. 11-methyl-3-oxo-dodecanoyl-ACP:NADP+ oxidoreductase, EC 1.1.1.0
   NADPH + H+ + 11-methyl-3-oxo-dodecanoyl-ACP <-> NADP + 11-methyl-3-hydroxy-dodecanoyl-ACP  (cytosol)
   Genes: RBE_RS00610

75. 11-methyl-3-hydroxy-dodecanoyl-ACP hydro-lyase, EC 4.2.1.0
   11-methyl-3-hydroxy-dodecanoyl-ACP -> H2O + 11-methyl-trans-dodec-2-enoyl-ACP  (cytosol)

76. 11-methyl-trans-dodec-2-enoyl-ACP:NAD+ oxidoreductase (A-specific), EC 1.3.1.0
   NADH + H+ + 11-methyl-trans-dodec-2-enoyl-ACP -> NAD + 11-methyl-dodecanoyl-ACP  (cytosol)
   Genes: RBE_RS06510

77. 11-methyl-dodecanoyl-ACP:malonyl-[acyl-carrier-protein] C-acyltransferase (decarboxylating), EC 2.3.1.0
   Malonyl-acyl-carrierprotein- + 11-methyl-dodecanoyl-ACP -> CO2 + ACP + 13-methyl-3-oxo-tetra-decanoyl-ACP  (cytosol)
   Genes: RBE_RS00600 and RBE_RS00670

78. 13-methyl-3-oxo-tetra-decanoyl-ACP:NADP+ oxidoreductase, EC 1.1.1.0
   NADPH + H+ + 13-methyl-3-oxo-tetra-decanoyl-ACP <-> NADP + 13-methyl-3-hydroxy-tetra-decanoyl-ACP  (cytosol)
   Genes: RBE_RS00610

79. 13-methyl-3-hydroxy-tetra-decanoyl-ACP hydro-lyase, EC 4.2.1.0
   13-methyl-3-hydroxy-tetra-decanoyl-ACP -> H2O + 13-methyl-trans-tetra-dec-2-enoyl-ACP  (cytosol)

80. 13-methyl-trans-tetra-dec-2-enoyl-ACP:NAD+ oxidoreductase (A-specific), EC 1.3.1.0
   NADH + H+ + 13-methyl-trans-tetra-dec-2-enoyl-ACP -> NAD + 13-methyl-tetra-decanoyl-ACP  (cytosol)
   Genes: RBE_RS06510

81. 13-methyl-tetra-decanoyl-ACP:malonyl-[acyl-carrier-protein] C-acyltransferase (decarboxylating), EC 2.3.1.0
   Malonyl-acyl-carrierprotein- + 13-methyl-tetra-decanoyl-ACP -> CO2 + ACP + 15-methyl-3-oxo-hexa-decanoyl-ACP  (cytosol)
   Genes: RBE_RS00600 and RBE_RS00670

82. 15-methyl-3-oxo-hexa-decanoyl-ACP:NADP+ oxidoreductase, EC 1.1.1.0
   NADPH + H+ + 15-methyl-3-oxo-hexa-decanoyl-ACP <-> NADP + 15-methyl-3-hydroxy-hexa-decanoyl-ACP  (cytosol)
   Genes: RBE_RS00610

83. 15-methyl-3-hydroxy-hexa-decanoyl-ACP hydro-lyase, EC 4.2.1.0
   15-methyl-3-hydroxy-hexa-decanoyl-ACP -> H2O + 15-methyl-trans-hexa-dec-2-enoyl-ACP  (cytosol)

84. 15-methyl-trans-hexa-dec-2-enoyl-ACP:NAD+ oxidoreductase (A-specific), EC 1.3.1.0
   NADH + H+ + 15-methyl-trans-hexa-dec-2-enoyl-ACP -> NAD + 15-methyl-hexa-decanoyl-ACP  (cytosol)
   Genes: RBE_RS06510

85. 4-methyl-3-oxo-pentanoyl-ACP:NADP+ oxidoreductase, EC 1.1.1.0
   NADPH + H+ + 4-methyl-3-oxo-pentanoyl-ACP <-> NADP + 4-methyl-3-hydroxy-pentanoyl-ACP  (cytosol)
   Genes: RBE_RS00610

86. 4-methyl-3-oxo-hexanoyl-ACP:NADP+ oxidoreductase, EC 1.1.1.0
   NADPH + H+ + 4-methyl-3-oxo-hexanoyl-ACP <-> NADP + 4-methyl-3-hydroxy-hexanoyl-ACP  (cytosol)
   Genes: RBE_RS00610